A KEGG organism pathway
Organism: Methylacidiphilum infernorum (Prokaryotes > Bacteria > Verrucomicrobiota > Methylacidiphilum)
Projected from a reference pathway through KEGG orthologs, so not all of it need apply to this organism.

Reaction sequence 1 (genes listed for only part of it):
1) IMP => Xanthosine 5'-phosphate. IMP + NAD+ + H2O <=> Xanthosine 5'-phosphate + NADH + H+ (R01130, EC 1.1.1.205). Catalysed by IMP dehydrogenase: guaB (Minf_0245).
2) Xanthosine 5'-phosphate => GMP. ATP + Xanthosine 5'-phosphate + Ammonia <=> AMP + Diphosphate + GMP (R01230, EC 6.3.5.2). Catalysed by GMP synthase (glutamine-hydrolysing): guaA (Minf_0244). Alternatively: ATP + Xanthosine 5'-phosphate + L-Glutamine + H2O <=> AMP + Diphosphate + GMP + L-Glutamate (R01231, EC 6.3.5.2). Catalysed by GMP synthase (glutamine-hydrolysing): guaA.
3) GMP <=> GDP. ATP + GMP <=> ADP + GDP (R00332, EC 2.7.4.8). Catalysed by guanylate kinase: gmk (Minf_2029).
4) GDP <=> GTP. Reaction R00330. No gene is listed for this step.

Reaction sequence 2 (genes listed for only part of it):
1) ADP => dADP. dADP + Thioredoxin disulfide + H2O <=> Thioredoxin + ADP (R02017, EC 1.17.4.1). Catalysed by ribonucleoside-diphosphate reductase alpha chain: nrdA (Minf_1076); ribonucleoside-diphosphate reductase beta chain: nrdF (Minf_1077).
2) dADP <=> dATP. Reaction R01137. No gene is listed for this step.
3) New starting compound: GDP => dGDP. dGDP + Thioredoxin disulfide + H2O <=> GDP + Thioredoxin (R02019, EC 1.17.4.1). Catalysed by ribonucleoside-diphosphate reductase alpha chain: nrdA; ribonucleoside-diphosphate reductase beta chain: nrdF.
4) dGDP <=> dGTP. Reaction R01857. No gene is listed for this step.
5) New starting compound: CDP => dCDP. dCDP + Thioredoxin disulfide + H2O <=> Thioredoxin + CDP (R02024, EC 1.17.4.1). Catalysed by ribonucleoside-diphosphate reductase alpha chain: nrdA; ribonucleoside-diphosphate reductase beta chain: nrdF.
6) dCDP <=> dCTP. Reaction R02326. No gene is listed for this step.
7) New starting compound: UDP <=> dUDP. dUDP + Thioredoxin disulfide + H2O <=> Thioredoxin + UDP (R02018, EC 1.17.4.1). Catalysed by ribonucleoside-diphosphate reductase alpha chain: nrdA; ribonucleoside-diphosphate reductase beta chain: nrdF.
8) dUDP <=> dUTP. Reaction R02331. No gene is listed for this step.

Reaction sequence 3 (genes listed for only part of it):
1) IMP => N6-(1,2-Dicarboxyethyl)-AMP. GTP + IMP + L-Aspartate <=> GDP + Orthophosphate + N6-(1,2-Dicarboxyethyl)-AMP (R01135, EC 6.3.4.4). Catalysed by adenylosuccinate synthase: purA (Minf_0011).
2) N6-(1,2-Dicarboxyethyl)-AMP => AMP. N6-(1,2-Dicarboxyethyl)-AMP <=> Fumarate + AMP (R01083, EC 4.3.2.2). Catalysed by adenylosuccinate lyase: purB (Minf_2302).
3) AMP <=> ADP. ATP + AMP <=> 2 ADP (R00127, EC 2.7.4.3). Catalysed by adenylate kinase: adk (Minf_0822).
4) ADP <=> ATP. Reaction R00331. No gene is listed for this step.

Reaction sequence 4 (genes listed for only part of it):
1) UMP <=> UDP. ATP + UMP <=> ADP + UDP (R00158, EC 2.7.4.22). Catalysed by uridylate kinase: pyrH (Minf_1813).
2) UDP <=> UTP. Reaction R00156. No gene is listed for this step.
3) UTP => CTP. ATP + UTP + Ammonia <=> ADP + Orthophosphate + CTP (R00571, EC 6.3.4.2). Catalysed by CTP synthase: pyrG (Minf_0955). Alternatively: ATP + UTP + L-Glutamine + H2O <=> ADP + Orthophosphate + CTP + L-Glutamate (R00573, EC 6.3.4.2). Catalysed by CTP synthase: pyrG.
4) CTP <=> CDP. Reaction R00570. No gene is listed for this step.

Reaction sequence 5 (genes listed for only part of it):
1) UDP <=> dUDP. Reaction R02018 (nrdA, nrdF), as in step 7 of reaction sequence 2.
2) dUDP <=> dUTP. Reaction R02331. No gene is listed for this step.
3) dUTP => dUMP. Reaction R02100. No gene is listed for this step.
4) dUMP => dTMP. dUMP + 5,10-Methylenetetrahydrofolate <=> Dihydrofolate + dTMP (R02101, EC 2.1.1.45). Catalysed by thymidylate synthase: thyA (Minf_0110).
5) dTMP => dTDP. ATP + dTMP <=> ADP + dTDP (R02094, EC 2.7.4.9). Catalysed by dTMP kinase: tmk (Minf_1637).
6) dTDP <=> dTTP. Reaction R02093. No gene is listed for this step.

Reaction sequence 6 (genes listed for only part of it):
1) GMP => Guanosine. Reaction R01227. No gene is listed for this step.
2) Guanosine <=> Guanine. Guanosine + Orthophosphate <=> Guanine + alpha-D-Ribose 1-phosphate (R02147, EC 2.4.2.1). Catalysed by purine-nucleoside/S-methyl-5'-thioadenosine phosphorylase / adenosine deaminase: Minf_1964.
3) Guanine => Xanthine. Guanine + H2O <=> Xanthine + Ammonia (R01676, EC 3.5.4.3). Catalysed by guanine deaminase: cumB (Minf_0040), cumB (Minf_2319).
4) Xanthine => Urate. Xanthine + NAD+ + H2O <=> Urate + NADH + H+ (R02103, EC 1.17.1.4). Catalysed by xanthine dehydrogenase small subunit: xdhA (Minf_2340); xanthine dehydrogenase large subunit: xdhB (Minf_2317).

Further reactions:
Adenosine => Inosine. Adenosine + H2O <=> Inosine + Ammonia (R01560, EC 3.5.4.4). Catalysed by purine-nucleoside/S-methyl-5'-thioadenosine phosphorylase / adenosine deaminase: Minf_1964.
Inosine <=> Hypoxanthine. Inosine + Orthophosphate <=> Hypoxanthine + alpha-D-Ribose 1-phosphate (R01863, EC 2.4.2.1). Catalysed by purine-nucleoside/S-methyl-5'-thioadenosine phosphorylase / adenosine deaminase: Minf_1964.
Hypoxanthine => Xanthine. Hypoxanthine + NAD+ + H2O <=> Xanthine + NADH + H+ (R01768, EC 1.17.1.4). Catalysed by xanthine dehydrogenase small subunit: xdhA; xanthine dehydrogenase large subunit: xdhB.
Adenine <=> AMP. AMP + Diphosphate <=> Adenine + 5-Phospho-alpha-D-ribose 1-diphosphate (R00190, EC 2.4.2.7). Catalysed by adenine phosphoribosyltransferase: apt (Minf_0226).
Adenine => Hypoxanthine. Adenine + H2O <=> Hypoxanthine + Ammonia (R01244, EC 3.5.4.2). Catalysed by adenine deaminase: adeC (Minf_2333).
Hypoxanthine => IMP. IMP + Diphosphate <=> Hypoxanthine + 5-Phospho-alpha-D-ribose 1-diphosphate (R01132, EC 2.4.2.8). Catalysed by hypoxanthine phosphoribosyltransferase: hpt (Minf_1659).
Guanine => GMP. GMP + Diphosphate <=> Guanine + 5-Phospho-alpha-D-ribose 1-diphosphate (R01229, EC 2.4.2.8). Catalysed by hypoxanthine phosphoribosyltransferase: hpt.
dGMP <=> dGDP. ATP + dGMP <=> ADP + dGDP (R02090, EC 2.7.4.8). Catalysed by guanylate kinase: gmk.
Cytosine => Uracil. Cytosine + H2O <=> Uracil + Ammonia (R00974, EC 3.5.4.1). Catalysed by cytosine/creatinine deaminase: cumB (Minf_1245).
Uracil => UMP. UMP + Diphosphate <=> Uracil + 5-Phospho-alpha-D-ribose 1-diphosphate (R00966, EC 2.4.2.9). Catalysed by uracil phosphoribosyltransferase: upp (Minf_1111).
dUMP => dUDP. ATP + dUMP <=> ADP + dUDP (R02098, EC 2.7.4.9). Catalysed by dTMP kinase: tmk.
dCTP => dUTP. dCTP + H2O <=> dUTP + Ammonia (R02325, EC 3.5.4.13). Catalysed by dCTP deaminase: dcd (Minf_0086).
dTTP => dTMP. dTTP + H2O <=> dTMP + Diphosphate (R11323, EC 3.6.1.9). Catalysed by nucleoside triphosphate diphosphatase: mazG (Minf_1547).
Adenosine <=> Adenine. Adenosine + Orthophosphate <=> Adenine + alpha-D-Ribose 1-phosphate (R01561, EC 2.4.2.1). Catalysed by purine-nucleoside/S-methyl-5'-thioadenosine phosphorylase / adenosine deaminase: Minf_1964.
Xanthine => Xanthosine 5'-phosphate. Xanthosine 5'-phosphate + Diphosphate <=> Xanthine + 5-Phospho-alpha-D-ribose 1-diphosphate (R02142, EC 2.4.2.8). Catalysed by hypoxanthine phosphoribosyltransferase: hpt.
ATP => AMP. ATP + H2O <=> AMP + Diphosphate (R00087, EC 3.6.1.9). Catalysed by nucleoside triphosphate diphosphatase: mazG.
ATP => dATP. ATP + Formate <=> dATP + CO2 + H2O (R11634, EC 1.1.98.6). Catalysed by ribonucleoside-triphosphate reductase (formate): nrdD (Minf_0641).
GTP => GMP. GTP + H2O <=> GMP + Diphosphate (R00426, EC 3.6.1.9). Catalysed by nucleoside triphosphate diphosphatase: mazG.
GTP => dGTP. GTP + Formate <=> dGTP + CO2 + H2O (R11633, EC 1.1.98.6). Catalysed by ribonucleoside-triphosphate reductase (formate): nrdD.
UTP => UMP. UTP + H2O <=> UMP + Diphosphate (R00662, EC 3.6.1.9). Catalysed by nucleoside triphosphate diphosphatase: mazG.
UTP => dUTP. UTP + Formate <=> dUTP + CO2 + H2O (R11635, EC 1.1.98.6). Catalysed by ribonucleoside-triphosphate reductase (formate): nrdD.
CTP => CMP. CTP + H2O <=> CMP + Diphosphate (R00515, EC 3.6.1.9). Catalysed by nucleoside triphosphate diphosphatase: mazG.
CTP => dCTP. CTP + Formate <=> dCTP + CO2 + H2O (R11636, EC 1.1.98.6). Catalysed by ribonucleoside-triphosphate reductase (formate): nrdD.
XTP => Xanthosine 5'-phosphate. XTP + H2O <=> Xanthosine 5'-phosphate + Diphosphate (R02720, EC 3.6.1.66). Catalysed by XTP/dITP diphosphohydrolase: Minf_1117.
dITP => 2'-Deoxyinosine 5'-phosphate. dITP + H2O <=> 2'-Deoxyinosine 5'-phosphate + Diphosphate (R03531, EC 3.6.1.66). Catalysed by XTP/dITP diphosphohydrolase: Minf_1117.
dAMP <=> dADP. ATP + dAMP <=> ADP + dADP (R01547, EC 2.7.4.3). Catalysed by adenylate kinase: adk.

Name of this pathway: Nucleotide metabolism - Methylacidiphilum infernorum
KEGG pathway min01232
Class: Pathway map
